Glycine, serine and threonine metabolism in Prevotella dentalis DSM 3688
Subsystem of 908937.28 (emmamglass/ProbioticsAndWomensHealth), a genome-scale metabolic model of Prevotella dentalis DSM 3688. It holds 20 reactions and 24 genes.
The model file names no subsystems; reactions are grouped by the subsystem or pathway that their identifiers have in BiGG, VMH, KEGG or MetaCyc, so a group may be only a fragment of its pathway.
Identifiers like hadh:FRZ61_08310 are KEGG genes, often of other species, which seem to stand in for this genome's matching genes.

1. R09800, EC 3.5.4.44
   Ectoine + H2O <-> (2S)-2-acetamido-4-aminobutanoate  (cytosol)
   Genes: hadh:FRZ61_08310 or pci:PCH70_18590

2. D-Glycerate Dehydrogenase, EC 1.1.1.26, 1.1.1.29, 1.1.1.81
   Glycerate + NAD <-> Hydroxypyruvate + NADH + H+  (cytosol)
   Genes: pdt:Prede_0543

3. O-Phospho-L-homoserine phospho-lyase (adding water), EC 4.2.3.1, 4.2.99.2
   O-Phospho-L-homoserine + H2O -> L-Threonine + Phosphate  (cytosol)
   Genes: pdt:Prede_2297

4. Threonine Aldolase, EC 4.1.2.5
   L-Threonine <-> Glycine + Acetaldehyde  (cytosol)
   Genes: pdt:Prede_0148

5. Glycine-Cleavage Complex (Lipoylprotein), Mitochondrial, EC 1.4.4.2
   Lipoylprotein + Glycine + H+ <-> CO2 + S-Aminomethyldihydrolipoylprotein  (cytosol)
   Genes: pdt:Prede_1943 or pdt:Prede_1944

6. S-Aminomethyldihydrolipoylprotein:(6S)-Tetrahydrofolate Aminomethyltransferase (Ammonia-Forming), EC 2.1.2.10
   S-Aminomethyldihydrolipoylprotein + Tetrahydrofolate <-> Dihydrolipolprotein + NH3 + 5-10-Methylenetetrahydrofolate  (cytosol)
   Genes: pdt:Prede_1941

7. 5,10-Methylenetetrahydrofolate:glycine hydroxymethyltransferase, EC 2.1.2.1
   L-Serine + Tetrahydrofolate <-> H2O + Glycine + 5-10-Methylenetetrahydrofolate  (cytosol)
   Genes: pdt:Prede_0759

8. Rxn0-5234.M.Chlamyexp.L-Allo-Threonine, EC 4.1.2.48, 4.1.2.49, 4.1.2.5
   L-Allothreonine <-> Acetaldehyde + Glycine  (cytosol)
   Genes: pdt:Prede_0148

9. dihydrolipoylprotein:NAD+ oxidoreductase, EC 1.8.1.4
   NAD + Dihydrolipolprotein <-> NADH + H+ + Lipoylprotein  (cytosol)
   Genes: pdt:Prede_1945

10. Homoserine Dehydrogenase, EC 1.1.1.3
   NAD + L-Homoserine <-> NADH + H+ + L-Aspartate4-semialdehyde  (cytosol)
   Genes: pdt:Prede_2299

11. Aspartate-Semialdehyde Dehydrogenase, EC 1.2.1.11
   4-Phospho-L-aspartate + NADPH + H+ <-> L-Aspartate4-semialdehyde + NADP + Phosphate  (cytosol)
   Genes: kci:CKCE_0405 or pdt:Prede_1060

12. Homoserine Dehydrogenase, EC 1.1.1.3
   NADP + L-Homoserine <-> NADPH + H+ + L-Aspartate4-semialdehyde  (cytosol)
   Genes: pdt:Prede_2299

13. Aspartate Kinase, EC 2.7.2.4
   ATP + L-Aspartate <-> ADP + 4-Phospho-L-aspartate  (cytosol)
   Genes: pdt:Prede_2299 or pdt:Prede_0596

14. Phosphoglycerate Dehydrogenase, EC 1.1.1.95
   NAD + 3-Phosphoglycerate <-> 3-Phosphonooxypyruvate + NADH + H+  (cytosol)
   Genes: pdt:Prede_0569

15. 3Php Transaminase, EC 2.6.1.52
   phosphoserine + 2-Oxoglutarate <-> L-Glutamate + 3-Phosphonooxypyruvate  (cytosol)
   Genes: pdt:Prede_0570

16. L-O-Phosphoserine phosphohydrolase, EC 3.1.3.3
   H2O + phosphoserine -> Phosphate + L-Serine  (cytosol)
   Genes: pdt:Prede_0517

17. Tryptophan Synthase, EC 4.2.1.20
   L-Serine + Indoleglycerol phosphate <-> H2O + L-Tryptophan + Glyceraldehyde3-phosphate  (cytosol)
   Genes: pdt:Prede_2064 or pdt:Prede_0429 or pdt:Prede_2063

18. L-Serine Ammonia-Lyase, EC 4.2.1.13, 4.3.1.17, 4.3.1.19
   L-Serine -> NH3 + Pyruvate  (cytosol)
   Genes: pdt:Prede_0918

19. Cdp-Diacylglycerol:L-Serine 3-Phosphatidyltransferase, EC 2.7.8.8
   L-Serine + CDP-diacylglycerol <-> CMP + H+ + ps_BS  (cytosol)
   Genes: pdt:Prede_0382 or sand:H3309_10545

20. Creatine amidinohydrolase, EC 3.5.3.3
   Creatine + H2O -> Urea + Sarcosine  (cytosol)
   Genes: rsk:RSKD131_0051

Genes: kci:CKCE_0405, pdt:Prede_1060, hadh:FRZ61_08310, pci:PCH70_18590, pdt:Prede_0543, pdt:Prede_2064, pdt:Prede_0429, pdt:Prede_2063, pdt:Prede_1941, pdt:Prede_1943, pdt:Prede_1944, pdt:Prede_2297, pdt:Prede_1945, pdt:Prede_0918, pdt:Prede_2299, pdt:Prede_0596, pdt:Prede_0569, pdt:Prede_0382, sand:H3309_10545, pdt:Prede_0570, pdt:Prede_0517, pdt:Prede_0148, rsk:RSKD131_0051, pdt:Prede_0759